Path2Models BMID000000140371: Alanine, aspartate and glutamate metabolism
Organism: Nostoc punctiforme (strain ATCC 29133 / PCC 73102)
32 reactions and 71 genes.
The model assigns no subsystems; reactions are grouped by the KEGG pathway of their KEGG reaction, so a group may be only a fragment of its pathway. Arrows are two-way because the pipeline did not curate directions.

reaction | equation | compartment | EC | gene rule | PMID
MNXR55597_i: 5-phosphoribosylamine:diphosphate phospho-alpha-D-ribosyltransferase (glutamate-amidating) | H2O + L-glutamine zwitterion + 5-phosphoribosyl diphosphate ⇌ diphosphate(3-) + 5-phosphonato-D-ribosylaminium(1-) + L-glutamate | intracellular | 2.4.2.14 | Npun_F0881 or MetaCyc_GJNP_860_MONOMER | -
MNXR33037_i: hydrogen-carbonate:L-glutamine amido-ligase (ADP-forming, carbamate-phosphorylating) | H2O + 2 ATP + L-glutamine zwitterion + bicarbonate ⇌ 2 H(+) + carbamoyl phosphate(2-) + 2 ADP + L-glutamate + phosphate | intracellular | 6.3.5.5 | Npun_R1193 or Npun_R5798 or MetaCyc_GJNP_3472_MONOMER or MetaCyc_GJNP_1172_MONOMER or MetaCyc_GJNP_1780_MONOMER or MetaCyc_GJNP_5667_MONOMER | -
MNXR856_i: carbamoyl-phosphate:L-aspartate carbamoyltransferase | H(+) + N-carbamoyl-L-aspartate(2-) + phosphate ⇌ carbamoyl phosphate(2-) + L-aspartate(1-) | intracellular | 2.1.3.2 | Npun_F5181 or MetaCyc_GJNP_5055_MONOMER | -
MNXR54990_i: IMP:L-aspartate ligase (GDP-forming) | H(+) + IMP(2-) + L-aspartate(1-) + GTP ⇌ 2 H(+) + GDP(2-) + N(6)-(1,2-dicarboxylatoethyl)-AMP(4-) + phosphate | intracellular | 6.3.4.4 | Npun_F0612 or MetaCyc_GJNP_595_MONOMER | -
MNXR514_i: N6-(1,2-dicarboxyethyl)AMP AMP-lyase (fumarate-forming) | AMP + fumarate(2-) ⇌ N(6)-(1,2-dicarboxylatoethyl)-AMP(4-) | intracellular | 4.3.2.2 | Npun_R2512 or MetaCyc_GJNP_2432_MONOMER | -
MNXR3690_i: N-Acetyl-L-aspartate amidohydrolase | H2O + N-acetyl-L-aspartate(2-) ⇌ acetate + L-aspartate(1-) | intracellular | 3.5.1.15 | Npun_F2951 or Npun_R2728 or MetaCyc_GJNP_474_MONOMER or MetaCyc_GJNP_2637_MONOMER or MetaCyc_GJNP_2886_MONOMER | -
MNXR33036_i: L-aspartate:L-glutamine amido-ligase (AMP-forming) | H2O + ATP + L-glutamine zwitterion + L-aspartate(1-) ⇌ H(+) + diphosphate(3-) + AMP + L-asparagine zwitterion + L-glutamate | intracellular | 6.3.5.4 | Npun_F1373 or Npun_R1853 or Npun_R1857 or Npun_R0909 or Npun_R4339 or MetaCyc_GJNP_1350_MONOMER or MetaCyc_GJNP_1811_MONOMER or MetaCyc_GJNP_1815_MONOMER | -
MNXR842_i: L-Asparagine amidohydrolase | NH4(+) + L-aspartate(1-) ⇌ L-asparagine zwitterion + H2O | intracellular | 3.5.1.1, 3.5.1.38, 3.5.5.4 | Npun_R0909 or Npun_R4339 or Npun_F1373 or Npun_R1853 or Npun_R1857 or MetaCyc_GJNP_4207_MONOMER or MetaCyc_GJNP_219_MONOMER or MetaCyc_GJNP_889_MONOMER | -
MNXR844_i: L-aspartate:ammonia ligase (AMP-forming) | H(+) + diphosphate(3-) + AMP + L-asparagine zwitterion ⇌ NH4(+) + ATP + L-aspartate(1-) | intracellular | 6.3.1.1, 6.3.5.4 | Npun_F1373 or Npun_R0909 or Npun_R1853 or Npun_R1857 or Npun_R4339 or MetaCyc_GJNP_1350_MONOMER or MetaCyc_GJNP_1811_MONOMER or MetaCyc_GJNP_1815_MONOMER | -
MNXR863_i: L-Aspartic acid:oxygen oxidoreductase (deaminating) | H2O + dioxygen + L-aspartate(1-) ⇌ NH4(+) + hydrogen peroxide + oxaloacetate | intracellular | 1.4.3.15, 1.4.3.16, 1.4.3.2 | Npun_F4510 | -
MNXR621_i: L-Alanine:NAD+ oxidoreductase (deaminating) | H2O + L-alanine zwitterion + NAD(+) ⇌ H(+) + NADH(2-) + NH4(+) + pyruvate | intracellular | 1.4.1.1 | Npun_R3990 or Npun_F4445 or MetaCyc_GJNP_3859_MONOMER | -
MNXR4909_i: Succinate-semialdehyde:NAD+ oxidoreductase | 2 H(+) + NADH(2-) + succinate(2-) ⇌ 4-oxobutanoate + H2O + NAD(+) | intracellular | 1.2.1.16, 1.2.1.24 | Npun_R4631 | -
MNXR32818_i: L-glutamate:NAD+ oxidoreductase (deaminating) | H2O + NAD(+) + L-glutamate ⇌ H(+) + NADH(2-) + NH4(+) + 2-oxoglutarate | intracellular | 1.4.1.2, 1.4.1.3, 1.4.1.4 | Npun_F3641 or Npun_R0187 | -
MNXR32641_i: L-Aspartate:2-oxoglutarate aminotransferase | oxaloacetate + L-glutamate ⇌ 2-oxoglutarate + L-aspartate(1-) | intracellular | 2.6.1.1 | Npun_R0187 or MetaCyc_GJNP_4_MONOMER or MetaCyc_GJNP_184_MONOMER or MetaCyc_GJNP_571_MONOMER or MetaCyc_GJNP_3490_MONOMER or MetaCyc_GJNP_3831_MONOMER or MetaCyc_GJNP_4969_MONOMER or MetaCyc_GJNP_5300_MONOMER | -
MNXR33333_i: L-Glutamate:NADP+ oxidoreductase (deaminating) | H2O + NADP(+) + L-glutamate ⇌ H(+) + NH4(+) + 2-oxoglutarate + NADPH | intracellular | 1.4.1.13, 1.4.1.2, 1.4.1.3, 1.4.1.4 | Npun_F3641 or Npun_R0187 or MetaCyc_GJNP_3749_MONOMER or MetaCyc_GJNP_3513_MONOMER | -
MNXR30569_i: 4-aminobutanoate:2-oxoglutarate aminotransferase | 4-oxobutanoate + L-glutamate ⇌ 4-aminobutanoate + 2-oxoglutarate | intracellular | 2.6.1.19 | Npun_F1941 | -
MNXR22781_i: 4-aminobutyrate transaminase (pyruvate dependent) | 4-oxobutanoate + L-alanine zwitterion ⇌ 4-aminobutanoate + pyruvate | intracellular | 2.6.1.-, 2.6.1.96 | Npun_F1941 | -
MNXR574_i: L-Alanine:glyoxylate aminotransferase | pyruvate + glycine ⇌ L-alanine zwitterion + glyoxylate | intracellular | 2.6.1.44 | Npun_F4445 or Npun_R3990 | -
MNXR32635_i: L-Alanine:2-oxoglutarate aminotransferase | pyruvate + L-glutamate ⇌ 2-oxoglutarate + L-alanine zwitterion | intracellular | 2.6.1.2 | Npun_F4445 or Npun_R3990 or Npun_R0187 | -
MNXR31608_i: L-glutamate:NAD+ oxidoreductase (transaminating) | H(+) + NADH(2-) + 2-oxoglutarate + L-glutamine zwitterion ⇌ NAD(+) + 2 L-glutamate | intracellular | 1.4.1.14 | Npun_F3641 or Npun_R0187 or Npun_F1373 or Npun_R1853 or Npun_R1857 | -
MNXR32767_i: L-Glutamate:ammonia ligase (ADP-forming) | H(+) + L-glutamine zwitterion + ADP + phosphate ⇌ NH4(+) + ATP + L-glutamate | intracellular | 6.3.1.2 | Npun_R0003 or Npun_R5387 or Npun_F3815 or Npun_F6494 or MetaCyc_GJNP_3_MONOMER or MetaCyc_GJNP_5255_MONOMER | -
MNXR32746_i: L-Glutamine amidohydrolase | H2O + L-glutamine zwitterion ⇌ NH4(+) + L-glutamate | intracellular | 1.4.1.13, 1.4.7.1, 3.5.1.2, 3.5.1.38, 4.3.3.6, 6.3.5.4, 6.3.5.5 | Npun_F3815 or Npun_F6494 or Npun_R0003 or Npun_R5387 or MetaCyc_GJNP_3472_MONOMER or MetaCyc_GJNP_1172_MONOMER or MetaCyc_GJNP_1350_MONOMER or MetaCyc_GJNP_1780_MONOMER or MetaCyc_GJNP_1811_MONOMER or MetaCyc_GJNP_1815_MONOMER or MetaCyc_GJNP_3684_MONOMER or MetaCyc_GJNP_3749_MONOMER or MetaCyc_GJNP_5667_MONOMER or MetaCyc_GJNP_6359_MONOMER | -
MNXR32068_i: (S)-1-pyrroline-5-carboxylate:NAD+ oxidoreductase | 2 H2O + (S)-1-pyrroline-5-carboxylate + NAD(+) ⇌ H(+) + NADH(2-) + L-glutamate | intracellular | 1.5.1.-, 1.5.1.12 | Npun_F5297 | -
MNXR32829_i: (S)-1-pyrroline-5-carboxylate:NADP+ oxidoreductase | 2 H2O + (S)-1-pyrroline-5-carboxylate + NADP(+) ⇌ H(+) + NADPH + L-glutamate | intracellular | 1.5.1.12 | Npun_F5297 or MetaCyc_GJNP_5170_MONOMER | -
MNXR37162_i: L-glutamine:D-fructose-6-phosphate isomerase (deaminating) | L-glutamine zwitterion + beta-D-fructofuranose 6-phosphate(2-) ⇌ 2-ammonio-2-deoxy-D-glucopyranose 6-phosphate(1-) + L-glutamate | intracellular | 2.6.1.16 | Npun_F5214 or Npun_R1302 or MetaCyc_GJNP_5087_MONOMER | -
MNXR31609_i: L-Glutamate:NADP+ oxidoreductase (transaminating) | H(+) + 2-oxoglutarate + L-glutamine zwitterion + NADPH ⇌ NADP(+) + 2 L-glutamate | intracellular | 1.4.1.13 | Npun_F3641 or Npun_R0187 or Npun_F1373 or Npun_R1853 or Npun_R1857 or MetaCyc_GJNP_3749_MONOMER | -
MNXR4910_i: Succinate-semialdehyde:NADP+ oxidoreductase | 2 H(+) + succinate(2-) + NADPH ⇌ 4-oxobutanoate + H2O + NADP(+) | intracellular | 1.2.1.16, 1.2.1.79 | Npun_R4631 or MetaCyc_GJNP_4506_MONOMER | -
MNXR6370_i: Carbon-dioxide:ammonia ligase (ADP-forming,carbamate-phosphorylating) | 3 H(+) + carbamoyl phosphate(2-) + 2 ADP + phosphate ⇌ CO(2) + NH4(+) + H2O + 2 ATP | intracellular | 6.3.4.16 | MetaCyc_GJNP_3472_MONOMER | -
MNXR14595_i: L-alanine:oxaloacetate aminotransferase | pyruvate + L-aspartate(1-) ⇌ L-alanine zwitterion + oxaloacetate | intracellular | 2.6.1.12 | Npun_F4445 or Npun_R3990 | -
MNXR783_i: L-Citrulline:L-aspartate ligase (AMP-forming) | H(+) + diphosphate(3-) + AMP + (N(omega)-L-arginino)succinate(1-) ⇌ L-citrulline zwitterion + ATP + L-aspartate(1-) | intracellular | 6.3.4.5 | Npun_R5563 or MetaCyc_GJNP_5427_MONOMER | -
MNXR6487_i: aspartate racemase | D-aspartate(1-) ⇌ L-aspartate(1-) | intracellular | 5.1.1.13 | MetaCyc_GJNP_2119_MONOMER or MetaCyc_GJNP_2122_MONOMER or MetaCyc_GJNP_2382_MONOMER or MetaCyc_GJNP_2383_MONOMER or MetaCyc_GJNP_3310_MONOMER or MetaCyc_GJNP_3316_MONOMER | -
MNXR782_i: 2-(Nomega-L-arginino)succinate arginine-lyase (fumarate-forming) | L-argininium(1+) + fumarate(2-) ⇌ (N(omega)-L-arginino)succinate(1-) | intracellular | 4.3.2.1 | Npun_F5831 or MetaCyc_GJNP_5700_MONOMER | -

Genes: Npun_F0881, MetaCyc_GJNP_860_MONOMER, Npun_R2512, MetaCyc_GJNP_2432_MONOMER, Npun_F0612, MetaCyc_GJNP_595_MONOMER, Npun_R1193, Npun_R5798, MetaCyc_GJNP_3472_MONOMER, MetaCyc_GJNP_1172_MONOMER, MetaCyc_GJNP_1780_MONOMER, MetaCyc_GJNP_5667_MONOMER, Npun_F5181, MetaCyc_GJNP_5055_MONOMER, Npun_F2951, Npun_R2728, MetaCyc_GJNP_474_MONOMER, MetaCyc_GJNP_2637_MONOMER, MetaCyc_GJNP_2886_MONOMER, Npun_F1373, Npun_R1853, Npun_R1857, Npun_R0909, Npun_R4339, MetaCyc_GJNP_1350_MONOMER, MetaCyc_GJNP_1811_MONOMER, MetaCyc_GJNP_1815_MONOMER, MetaCyc_GJNP_4207_MONOMER, MetaCyc_GJNP_219_MONOMER, MetaCyc_GJNP_889_MONOMER, Npun_F4510, Npun_R0187, MetaCyc_GJNP_4_MONOMER, MetaCyc_GJNP_184_MONOMER, MetaCyc_GJNP_571_MONOMER, MetaCyc_GJNP_3490_MONOMER, MetaCyc_GJNP_3831_MONOMER, MetaCyc_GJNP_4969_MONOMER, MetaCyc_GJNP_5300_MONOMER, Npun_R5563, MetaCyc_GJNP_5427_MONOMER, Npun_F5831, MetaCyc_GJNP_5700_MONOMER, Npun_F4445, Npun_R3990, MetaCyc_GJNP_3859_MONOMER, Npun_R4631, MetaCyc_GJNP_4506_MONOMER, Npun_F3641, MetaCyc_GJNP_3749_MONOMER, MetaCyc_GJNP_3513_MONOMER, Npun_F1941, Npun_R0003, Npun_R5387, Npun_F3815, Npun_F6494, MetaCyc_GJNP_3_MONOMER, MetaCyc_GJNP_5255_MONOMER, MetaCyc_GJNP_3684_MONOMER, MetaCyc_GJNP_6359_MONOMER, Npun_F5297, MetaCyc_GJNP_5170_MONOMER, Npun_F5214, Npun_R1302, MetaCyc_GJNP_5087_MONOMER, MetaCyc_GJNP_2119_MONOMER, MetaCyc_GJNP_2122_MONOMER, MetaCyc_GJNP_2382_MONOMER, MetaCyc_GJNP_2383_MONOMER, MetaCyc_GJNP_3310_MONOMER, MetaCyc_GJNP_3316_MONOMER